One subsystem of bin49.fa_assembly.RAST.mdl (vicru93/Community-scale-metabolic-modelling-in-AD), a genome-scale metabolic model of an organism or community that the file does not name: 5 reactions and 2 genes.
The model file names no subsystems; reactions are grouped by the subsystem or pathway that their identifiers have in BiGG, VMH, KEGG or MetaCyc, so a group may be only a fragment of its pathway.

reaction | equation | compartment | EC | gene rule | PMID
4-Carboxymethylbut-3-en-4-olide enol-lactonohydrolase | H2O + 3-oxoadipate-enol-lactone -> H+ + 3-Oxoadipate | cytosol | 3.1.1.24 | bin49.fa_assembly.RAST.CDS.2366 and bin49.fa_assembly.RAST.CDS.2366_mRNA | -
dicarboxylate 3oxoacyl-coa thiolase (c7:0) | Acetyl-CoA + Glutaryl-CoA -> CoA + 3-Ketopimelyl-CoA | cytosol | 2.3.1.- | - | -
3-hydroxypimeloyl-CoA:NAD+ oxidoreductase | 3-Ketopimelyl-CoA + NADH + H+ -> 3-Hydroxypimelyl-CoA + NAD | cytosol | 1.1.1.259 | - | -
dicarboxylate enoyl-coa hydratase (c7:0) | 3-Hydroxypimelyl-CoA -> 6-Carboxyhex-2-enoyl-CoA + H2O | cytosol | 4.2.1.- | - | -
pimeloyl-CoA:NAD+ oxidoreductase | NADH + 6-Carboxyhex-2-enoyl-CoA -> NAD + Pimeloyl-CoA | cytosol | 1.3.1.62 | - | -

Genes: bin49.fa_assembly.RAST.CDS.2366, bin49.fa_assembly.RAST.CDS.2366_mRNA

Subsystem: Benzoate degradation